One subsystem of Listeria_monocytogenes_4b_F2365 (opencobra/cobratoolbox), a genome-scale metabolic model of Listeria monocytogenes ATCC 19115: 4 reactions and 5 genes.

1. Erythrose 4-phosphate dehydrogenase, EC 1.2.1.72
   D-Erythrose 4-phosphate + H2O + NAD+ <-> 4-Phospho-D-erythronate + 2 H+ + NADH  (cytosol)
   Genes: 265669.14.peg.2421

2. Pyridoxine biosynthesis glutamine amidotransferase
   Glyceraldehyde 3-phosphate + L-glutamine + D-ribulose 5-phosphate(2-) -> L-glutamate(1-) + 3 H2O + H+ + phosphate + Pyridoxal 5-phosphate  (cytosol)
   Genes: 265669.14.peg.2117 or 265669.14.peg.2118

3. O-Phospho-4-hydroxy-L-threonine:2-oxoglutarate aminotransferase, EC 2.6.1.52
   L-glutamate(1-) + 2-Oxo-3-hydroxy-4-phosphobutanoate <-> 2-Oxoglutarate + O-Phospho-4-hydroxy-L-threonine  (cytosol)
   Genes: 265669.14.peg.2805

4. 4-Hydroxy-L-threonine synthase, EC 4.2.3, 4.2.3.1
   H2O + O-Phospho-4-hydroxy-L-threonine -> 4-Hydroxy-L-threonine + phosphate  (cytosol)
   Genes: 265669.14.peg.2509

Subsystem: Vitamin B6 metabolism